One subsystem of SRR9220478.asm1 (Gibbons-Lab/2021_microbiome_course_data), a genome-scale metabolic model of an organism or community that the file does not name: 51 reactions and 51 genes.
The model file names no subsystems; reactions are grouped by the subsystem or pathway that their identifiers have in BiGG, VMH, KEGG or MetaCyc, so a group may be only a fragment of its pathway.

- L Arabinitol [extracellular space] ⇌ L Arabinitol [cytosol]. L arabinitol transport via passive diffusion, no gene assigned. MetaNetX MNXR95190.
- 4-Aminobutanoate [extracellular space] + H+ [extracellular space] → 4-Aminobutanoate [cytosol] + H+ [cytosol]. 4 aminobutyrate reversible transport in via proton symport, encoded by k141_37_27. Rhea 28915, 28916; MetaNetX MNXR94994.
- Acetaldehyde [extracellular space] ⇌ Acetaldehyde [cytosol]. Acetaldehyde reversible transport, spontaneous (no gene). MetaNetX MNXR95212.
- N-Acetyl-D-mannosamine [extracellular space] + Phosphoenolpyruvate [cytosol] → N-Acetyl-D-mannosamine 6-phosphate [cytosol] + Pyruvate [cytosol]. N-acetyl-D-mannosamine transport via PTS, encoded by k141_10_123 or (k141_43_7 and k141_43_8). MetaNetX MNXR95275.
- N-Acetylneuraminate [extracellular space] + H+ [extracellular space] → N-Acetylneuraminate [cytosol] + H+ [cytosol]. N-acetylneuraminate proton symport, encoded by k141_37_260. Rhea 28987, 28988; MetaNetX MNXR95291.
- L-Alanine [extracellular space] + H+ [extracellular space] → L-Alanine [cytosol] + H+ [cytosol]. L alanine reversible transport via proton symport, encoded by k141_10_18. Rhea 29443, 29444; MetaNetX MNXR95704.
- L-Alanine [extracellular space] + Sodium [extracellular space] → L-Alanine [cytosol] + Sodium [cytosol]. Alanine-Sodium symporter, encoded by k141_10_18 or k141_35_63. Rhea 29283, 29284; MetaNetX MNXR95692.
- L-Arginine [extracellular space] + H+ [extracellular space] → L-Arginine [cytosol] + H+ [cytosol]. L arganine reversible transport via proton symport, encoded by k141_35_63. MetaNetX MNXR95953.
- L-Arginine [extracellular space] ⇌ L-Arginine [cytosol]. ARGtiDF, encoded by k141_35_63. Rhea 32143, 32144; MetaNetX MNXR95951.
- D-Aspartate [cytosol] ⇌ D-Aspartate [extracellular space]. D-aspartate transport, extracellular, no gene assigned. MetaNetX MNXR96081.
- Biotin [extracellular space] + H+ [extracellular space] → Biotin [cytosol] + H+ [cytosol]. Biotin uptake, encoded by k141_10_37. MetaNetX MNXR96334.
- ATP [cytosol] + 2 Calcium [cytosol] + H2O [cytosol] → ADP [cytosol] + 2 Calcium [extracellular space] + H+ [extracellular space] + Phosphate [cytosol]. CAATPS, encoded by k141_41_63. MetaNetX MNXR96438.
- Citrate [extracellular space] + H+ [extracellular space] → Citrate [cytosol] + H+ [cytosol]. Citrate reversible transport via symport, encoded by k141_8_80. Rhea 32123, 32124; MetaNetX MNXR96746.
- Citrate [extracellular space] + Sodium [extracellular space] → Citrate [cytosol] + Sodium [cytosol]. Citrate transport via sodium symport, encoded by k141_8_80. MetaNetX MNXR96748.
- CO2 [extracellular space] ⇌ CO2 [cytosol]. CO2 transporter via diffusion, spontaneous (no gene). MetaNetX MNXR96810.
- L-Cysteine [extracellular space] + H+ [extracellular space] → L-Cysteine [cytosol] + H+ [cytosol]. L cysteine reversible transport via proton symport, encoded by k141_37_240. MetaNetX MNXR97027.
- Cytidine [extracellular space] + Sodium [extracellular space] → Cytidine [cytosol] + Sodium [cytosol]. Cytidine transport in via sodium symport, encoded by k141_46_48. MetaNetX MNXR97045.
- Deoxyadenosine [extracellular space] + H+ [extracellular space] → Deoxyadenosine [cytosol] + H+ [cytosol]. Deoxyadenosine transport in via proton symport, encoded by k141_46_48. Rhea 29979, 29980; MetaNetX MNXR97080.
- Deoxycytidine [extracellular space] + H+ [extracellular space] → Deoxycytidine [cytosol] + H+ [cytosol]. Deoxycytidine transport in via proton symport, encoded by k141_46_48. Rhea 29975, 29976; MetaNetX MNXR97209.
- Deoxyguanosine [extracellular space] + H+ [extracellular space] → Deoxyguanosine [cytosol] + H+ [cytosol]. Deoxyguanosine transport in via proton symport, encoded by k141_46_48. MetaNetX MNXR97325.
- Deoxyinosine [extracellular space] + H+ [extracellular space] → Deoxyinosine [cytosol] + H+ [cytosol]. Deoxyinosine transport in via proton symport, encoded by k141_46_48. Rhea 29971, 29972; MetaNetX MNXR97465.
- ATP [cytosol] + Deoxyribose [extracellular space] + H2O [cytosol] → ADP [cytosol] + Deoxyribose [cytosol] + H+ [cytosol] + Phosphate [cytosol]. Deoxyribose transport via ABC system, encoded by k141_37_147 or (k141_10_137 and k141_37_147). MetaNetX MNXR97782.
- Deoxyuridine [extracellular space] + H+ [extracellular space] → Deoxyuridine [cytosol] + H+ [cytosol]. Deoxyuridine transport in via proton symport, encoded by k141_46_48. Rhea 29967, 29968; MetaNetX MNXR97820.
- Fe2+ [extracellular space] → Fe2+ [cytosol]. Iron  II  transport, encoded by k141_14_19 or k141_28_22 or k141_37_191 or k141_37_192 or k141_46_126 or k141_48_45. Rhea 28486, 28487; MetaNetX MNXR99505.
- N-Formimidoyl-L-glutamate [cytosol] ⇌ N-Formimidoyl-L-glutamate [extracellular space]. Transport of N-Formimidoyl-L-Glutamate, no gene assigned.
- Formate [cytosol] → Formate [extracellular space]. Formate transport via diffusion, encoded by k141_37_61. Rhea 29679, 29680; MetaNetX MNXR99620.
- D-Fructose [extracellular space] + Phosphoenolpyruvate [cytosol] → D-Fructose 6-phosphate [cytosol] + Pyruvate [cytosol]. Fructose transport via PEP:Pyr PTS (f6p generating), encoded by k141_37_287 or (k141_37_207 and k141_8_41) or (k141_37_287 and k141_48_29) or (k141_36_71 and k141_36_72 and k141_36_73) or (k141_36_72 and k141_36_73 and k141_37_84) or (k141_36_72 and k141_36_73 and k141_48_28) or (k141_36_72 and k141_48_29 and k141_48_31). MetaNetX MNXR99662.
- D-Glyceraldehyde [extracellular space] ⇌ D-Glyceraldehyde [cytosol]. Glyceraldehyde facilitated diffusion, encoded by k141_14_8. MetaNetX MNXR100311.
- Glycerol [cytosol] ⇌ Glycerol [extracellular space]. Glycerol transport via channel, encoded by k141_10_45 or k141_14_8. Rhea 29675, 29676; MetaNetX MNXR100343.
- Glycine [extracellular space] + H+ [extracellular space] → Glycine [cytosol] + H+ [cytosol]. Glycine reversible transport via proton symport, encoded by k141_10_18 or k141_35_41. Rhea 28899, 28900; MetaNetX MNXR100368.
- Guanine [extracellular space] + H+ [extracellular space] → Guanine [cytosol] + H+ [cytosol]. Guanine reversible transport via proton symport, encoded by k141_42_12 or k141_45_9. MetaNetX MNXR100466.
- H2O [extracellular space] ⇌ H2O [cytosol]. H2O transport via diffusion, encoded by k141_14_8 (can also be spontaneous). Rhea 29667, 29668; MetaNetX MNXR98641.
- H+ [extracellular space] + Hypoxanthine [extracellular space] → H+ [cytosol] + Hypoxanthine [cytosol]. Hypoxanthine reversible transport via proton symport, encoded by k141_42_12 or k141_45_9. MetaNetX MNXR100748.
- H+ [extracellular space] + Potassium [extracellular space] → H+ [cytosol] + Potassium [cytosol]. Potassium reversible transport  via proton symport, encoded by k141_8_113 or (k141_37_130 and k141_48_115) or (k141_48_115 and k141_8_113). Rhea 28490, 28491; MetaNetX MNXR100951.
- L-Lysine [extracellular space] ⇌ L-Lysine [cytosol]. LYStiDF, encoded by k141_35_63. MetaNetX MNXR101269.
- H+ [extracellular space] + Maltose [extracellular space] → H+ [cytosol] + Maltose [cytosol]. Maltose transport in via proton symport, encoded by k141_37_260. MetaNetX MNXR101365.
- H+ [extracellular space] + D-Mannose [extracellular space] → H+ [cytosol] + D-Mannose [cytosol]. D mannose transport in via proton symport, encoded by k141_37_260. MetaNetX MNXR101403.
- H+ [extracellular space] + Sodium [cytosol] → H+ [cytosol] + Sodium [extracellular space]. Sodium proton antiporter  HNA is 11, encoded by k141_13_34 or k141_37_29 or k141_3_7 or k141_41_100. Rhea 29419, 29420; MetaNetX MNXR101803.
- Ammonium [extracellular space] ⇌ Ammonium [cytosol]. Ammonia reversible transport, encoded by k141_14_8 or k141_37_24. Rhea 28747, 28748; MetaNetX MNXR101950.
- NMN [extracellular space] → NMN [cytosol]. NMN permease, no gene assigned. Rhea 28482, 28483; MetaNetX MNXR101972.
- H+ [extracellular space] + L-Proline [extracellular space] → H+ [cytosol] + L-Proline [cytosol]. L proline reversible transport via proton symport, encoded by k141_10_18 or k141_16_11. Rhea 28963, 28964; MetaNetX MNXR103211.
- H+ [extracellular space] + Spermidine [cytosol] → H+ [cytosol] + Spermidine [extracellular space]. Spermidine transport in via proton antiport, encoded by k141_40_12. Rhea 28735, 28736; MetaNetX MNXR104497.
- H+ [extracellular space] + Succinate [extracellular space] → H+ [cytosol] + Succinate [cytosol]. Succinate transport via proton symport, encoded by k141_37_240. MetaNetX MNXR104622.
- H+ [extracellular space] + Sucrose [extracellular space] → H+ [cytosol] + Sucrose [cytosol]. Sucrose transport in via proton symport, encoded by k141_37_260. MetaNetX MNXR104640.
- Sodium [extracellular space] + Thymidine [extracellular space] → Sodium [cytosol] + Thymidine [cytosol]. Thymidine transport in via sodium symport, encoded by k141_46_48. MetaNetX MNXR104819.
- Uracil [extracellular space] ⇌ Uracil [cytosol]. Uracil transport via facilated diffusion, encoded by k141_46_112. Rhea 27318, 27319; MetaNetX MNXR105147.
- Urea [extracellular space] ⇌ Urea [cytosol]. Urea transport via facilitate diffusion, encoded by k141_14_8. Rhea 32799, 32800; MetaNetX MNXR105156.
- H+ [extracellular space] + Uridine [extracellular space] → H+ [cytosol] + Uridine [cytosol]. Uridine transport in via proton symport, encoded by k141_46_48. Rhea 29951, 29952; MetaNetX MNXR105166.
- D-Xylose [extracellular space] ⇌ D-Xylose [cytosol]. D xylose reversible transport, encoded by k141_35_33 or (k141_37_197 and k141_37_198 and k141_37_84 and k141_48_29). MetaNetX MNXR105270.
- Ornithine [extracellular space] ⇌ Ornithine [cytosol]. Ornithine transport via diffusion, encoded by k141_35_63. MetaNetX MNXR102223.
- Ornithine [cytosol] + Putrescine [extracellular space] ⇌ Ornithine [extracellular space] + Putrescine [cytosol]. Putrescine/ornithine antiporter, encoded by k141_46_133. Rhea 28827, 28828; MetaNetX MNXR103336.

Genes: k141_37_27, k141_10_123, k141_43_7, k141_43_8, k141_37_260, k141_10_18, k141_35_63, k141_10_37, k141_41_63, k141_8_80, k141_37_240, k141_46_48, k141_37_147, k141_10_137, k141_14_19, k141_28_22, k141_37_191, k141_37_192, k141_46_126, k141_48_45, k141_37_61, k141_37_287, k141_37_207, k141_8_41, k141_48_29, k141_36_71, k141_36_72, k141_36_73, k141_37_84, k141_48_28, k141_48_31, k141_14_8, k141_10_45, k141_35_41, k141_42_12, k141_45_9, k141_8_113, k141_37_130, k141_48_115, k141_13_34, k141_37_29, k141_3_7, k141_41_100, k141_37_24, k141_16_11, k141_46_133, k141_40_12, k141_46_112, k141_35_33, k141_37_197, k141_37_198

Subsystem: Transport, extracellular